# De Novo Triacylglycerol Biosynthesis TG(16:0/20:3(5Z,8Z,11Z)/20:0) (PW134437)

Organism: Mus musculus
Category: Metabolic
Propagated by homology from PW018752

## Description
A triglyceride (TG, triacylglycerol, TAG, or triacylglyceride) is an ester derived from glycerol and three fatty acids. Triglycerides are the main constituents of body fat in humans and other animals, as well as vegetable fat. They are also present in the blood to enable the bidirectional transference of adipose fat and blood glucose from the liver, and are a major component of human skin oils. (Wikipedia) De novo biosynthesis of triglycerides is also known as the phosphatidic acid pathway, and it is mainly associated with the liver and adipose tissue. All membrane-localized enzymes are coloured dark green in the image. First, dihydroxyacetone phosphate (or glycerone phosphate) from glycolysis is used by the cytosolic enzyme glycerol-3-phosphate dehydrogenase [NAD(+)] to synthesize sn-glycerol 3-phosphate. Second, the mitochondrial outer membrane enzyme glycerol-3-phosphate acyltransferase esterifies an acyl-group to the sn-1 position of sn-glycerol 3-phosphate to form 1-acyl-sn-glycerol 3-phosphate (lysophosphatidic acid or LPA). The next three steps are localized to the endoplasmic reticulum membrane. The enzyme 1-acyl-sn-glycerol-3-phosphate acyltransferase converts LPA into phosphatidic acid (1,2-diacyl-sn-glycerol 3-phosphate) by esterifying an acyl-group to the sn-2 position of the glycerol backbone. Next, magnesium-dependent phosphatidate phosphatase catalyzes the conversion of phosphatidic acid into diacylglycerol. Last, the enzyme diacylglycerol O-acyltransferase synthesizes triacylglycerol from diacylglycerol and a fatty acyl-CoA.

## Reactions among these elements
1. Dihydroxyacetone phosphate + NADH => Glycerol 3-phosphate + NAD; enzyme: Glycerol-3-phosphate dehydrogenase [NAD(+)], cytoplasmic (Gpd1)
2. LysoPA(16:0/0:0) + Meadoyl-CoA => Coenzyme A + PA(16:0/20:3(5Z,8Z,11Z)); enzyme: 1-Acyl-sn-glycerol-3-phosphate acyltransferase (Agpat2)
3. PA(16:0/20:3(5Z,8Z,11Z)) + Water => DG(16:0/20:3(5Z,8Z,11Z)/0:0) + Phosphate; enzyme: Phosphatidate phosphatase (Lpin1)
4. DG(16:0/20:3(5Z,8Z,11Z)/0:0) + Eicosanoyl-CoA => TG(16:0/20:3(5Z,8Z,11Z)/20:0) + Coenzyme A; enzyme: Diacylglycerol O-acyltransferase

## Proteins
Glycerol-3-phosphate dehydrogenase [NAD(+)], cytoplasmic (Gpd1, P13707)

## Metabolites
Coenzyme A; DG(16:0/20:3(5Z,8Z,11Z)/0:0); Dihydroxyacetone phosphate; Eicosanoyl-CoA; Glycerol 3-phosphate; Hydrogen Ion; LysoPA(16:0/0:0); Meadoyl-CoA; NAD; NADH; PA(16:0/20:3(5Z,8Z,11Z)); Phosphate; TG(16:0/20:3(5Z,8Z,11Z)/20:0); Water